AGORA2 Streptococcus agalactiae FSL S3 003, a genome-scale metabolic model of Streptococcus agalactiae FSL S3 003: subsystems with one or two reactions

Benzoate degradation
1. 4-oxalocrotonate tautomerase, EC 5.3.2.6
   2-Hydroxymuconate <-> 4-Oxalocrotonate  (cytosol)
   Genes: SAG0048_RS121270
2. 4-carboxymuconolactone decarboxylase, EC 4.1.1.44
   2-Carboxy-2,5-dihydro-5-oxofuran-2-acetate + H+ -> 5-Oxo-4,5-dihydrofuran-2-acetate + CO2  (cytosol)
   Genes: QOR44_RS02390 [WP_000660666.1] or SAG0048_RS119620

Zeatin biosynthesis
1. 2-Isopentenyl-diphosphate:ATP delta2-isopentenyltransferase
   ATP + Dimethylallyl diphosphate + H+ <-> Isopentenyladenosine-5-triphosphate + Diphosphate  (cytosol)
   Genes: WP_000690162.1 or SAG0048_RS116580
2. 2-Isopentenyl-diphosphate:ADP delta2-isopentenyltransferase
   ADP + Dimethylallyl diphosphate + H+ <-> Isopnetenyladenosine-5-diphosphate + Diphosphate  (cytosol)
   Genes: SAG0048_RS116580 or WP_000690162.1

Toluene degradation
1. (3S)-3-Hydroxyacyl-CoA:NAD+ oxidoreductase
   (Hydroxymethylphenyl)succinyl-CoA + NAD+ <-> Benzoylsuccinyl-CoA + H+ + NADH  (cytosol)
   Genes: SAG0048_RS112325
2. 4-Carboxymethyl-4-methylbut-2-en-1,4-olide methylmutase
   4-Methylmuconolactone <-> 3-Methylmuconolactone  (cytosol)
   Genes: WP_001182532.1

Carbon fixation pathways in prokaryotes
1. 3-Hydroxypropionyl-CoA hydro-lyase
   3-hydroxypropanoyl-CoA(4-) <-> H2O + acryloyl-CoA(4-)  (cytosol)
   Genes: WP_000667366.1

Plant polysaccharide degradation
1. UDP-apiose:apigenin 7-O-beta-D-glucoside 2-O-beta-D-apiofuranosyltransferase
   Apigenin 7-O-beta-D-glucoside + UDP-apiose <-> Apigenin 7-O-[beta-D-apiosyl-(1->2)-beta-D-glucoside] + H+ + UDP  (cytosol)
   Genes: SAG0048_RS120415
2. Digalacturonate hydrolase
   Digalacturonate + H2O <-> 2 D-Galacturonate  (cytosol)
   Genes: SAG0048_RS111385

N-glycan degradation
1. CMP-N-acetylneuraminate:alpha-N-acetylneuraminyl-2,3-beta-D-galactoside alpha-2,8-N-acetylneuraminyltransferase
   CMP-N-acetyl-beta-neuraminate(2-) + alpha-N-acetylneuraminosyl-(2->3)-beta-D-galactosyl-(1->4)-beta-D-glucosylceramide(1-) <-> CMP + GD3 + H+  (cytosol)
   Genes: SAG0048_RS116445
2. CMP-N-acetylneuraminate:alpha-N-acetylneuraminyl-2,3-beta-D-galactoside alpha-2,8-N-acetylneuraminyltransferase
   alpha-N-Acetylneuraminyl-2,3-beta-D-galactosyl-R + CMP-N-acetyl-beta-neuraminate(2-) <-> alpha-N-Acetylneuraminyl-2,8-alpha-N-acetylneuraminyl-2,3-beta-D- galactosyl-R + CMP + H+  (cytosol)
   Genes: SAG0048_RS116445

Ascorbate and aldarate metabolism
1. L-ascorbate 6-phosphate lactonase, EC 3.1.1.-
   L-ascorbate-6-phosphate + H2O -> 3-keto-L-gulonate-6-phosphate + H+  (cytosol)
   Genes: SAG0048_RS111740
2. galactarate dehydratase, EC 4.2.1.42
   D-Galactarate -> 5-Dehydro-4-deoxy-D-glucarate + H2O  (cytosol)
   Genes: SAG0048_RS119840 or SAG0048_RS115675 or WP_000277598.1

Biotin metabolism
1. biotin-carboxyl-carrier-protein:carbon-dioxide ligase (ADP-forming)
   Holocarboxylase (biotin covalent bound to Lys residue of apoC) + ATP + Bicarbonate -> ADP + Carboxybiotin-carboxyl-carrier protein + H+ + phosphate  (cytosol)
   Genes: (SAG0048_RS113755 and SAG0048_RS120640 and SAG0048_RS120650 and unknown gene) or WP_001084004.1
2. Biotin synthase, EC 2.8.1.6
   S-Adenosyl-L-methionine + Dethiobiotin + Sulfur -> Biotin + 5-Deoxyadenosine + H+ + L-methionine  (cytosol)
   Genes: 1154806.3.1027.peg

Atrazine degradation
1. biuret amidohydrolase
   Biuret + H2O <-> Allophanate + Ammonium  (cytosol)
   Genes: def [WP_001272875.1] or SAG0048_RS111525 or SAG0048_RS115260 or WP_000594935.1
2. Biuret amidohydrolase
   Biuret + H2O + H+ <-> CO2 + Ammonium + Urea  (cytosol)
   Genes: SAG0048_RS111525 or def [WP_001272875.1] or SAG0048_RS115260 or WP_000594935.1

C5-branched dibasic acid metabolism
1. (3S)-citryl-CoA oxaloacetate-lyase (acetyl-CoA-forming)
   (3S)-Citryl-CoA <-> Acetyl-CoA + H+ + Oxaloacetate  (cytosol)
   Genes: SAG0048_RS118495 or WP_000134312.1
2. methyloxaloacetate carboxy-lyase (2-oxobutanoate-forming)
   2-Oxobutanoate + CO2 <-> H+ + Methyloxaloacetate  (cytosol)
   Genes: WP_000348821.1 or SAG0048_RS115215

Steroid metabolism
1. 3alpha,7alpha,24-trihydroxy-5beta-cholestanoyl-CoA oxidoreductase (NAD)
   25(S)-trihydroxycoprostanoyl-CoA + NAD+ <-> 3a,7a-Dihydroxy-5b-24-oxocholestanoyl-CoA + H+ + NADH  (cytosol)
   Genes: SAG0048_RS112325

tRNA Charging
1. glutamyl-tRNA reductase, EC 1.2.1.70
   L-Glutamyl-tRNA(Glu) + H+ + NADPH -> L-Glutamate 1-semialdehyde + NADP+ + tRNA (Glu)  (cytosol)
2. Glutamyl-tRNA synthetase, EC 6.1.1.17
   ATP + L-glutamate + tRNA (Glu) -> AMP + L-Glutamyl-tRNA(Glu) + Diphosphate  (cytosol)
   Genes: SAG0048_RS118725

Sphingolipid metabolism
1. Sphingomyelin Phosphodiesterase, EC 3.1.4.12
   H2O + sphingomyelin betaine -> choline phosphate(1-) + N-acylsphingosine + H+  (cytosol)
   Genes: WP_000033934.1 or SAG0048_RS111305

Biosynthesis of siderophore group nonribosomal peptides
1. isochorismatase, EC 3.3.2.1
   H2O + Isochorismate -> 2,3-Dihydro-2,3-dihydroxybenzoate + Pyruvate  (cytosol)
   Genes: WP_000128173.1 or WP_000158740.1 or SAG0048_RS112390

Lipopolysaccharide biosynthesis
1. 3-deoxy-manno-octulosonate cytidylyltransferase, EC 2.7.7.38
   CTP + 3-Deoxy-D-manno-2-octulosonate -> CMP-3-deoxy-D-manno-octulosonate + Diphosphate  (cytosol)
   Genes: QOR44_RS09075 [WP_000664686.1] or SAG0048_RS111430
2. dTDP-4-dehydrorhamnose reductase, reversible, EC 1.1.1.133
   dTDP-4-dehydro-6-deoxy-L-mannose(2-) + H+ + NADPH <-> dTDP-L-rhamnose + NADP+  (cytosol)
   Genes: SAG0048_RS115715 or SAG0048_RS115715

Histone phosphorylation
1. [Protein]-L-serine epimerase
   Protein serine <-> [Protein]-D-serine  (cytosol)
   Genes: SAG0048_RS112665 or WP_000378349.1
2. ATP:protein-L-histidine N(pi)-phosphotransferase
   ATP + Protein histidine -> ADP + H+ + Protein N-pros-phosphohistidine  (cytosol)
   Genes: SAG0048_RS120785 or WP_000047534.1

Limonene and pinene degradation
1. cis-2-Methyl-5-isopropylhexa-2,5-dienal dehydrogenase
   cis-2-Methyl-5-isopropylhexa-2,5-dienal + H2O + NAD+ <-> cis-2-Methyl-5-isopropylhexa-2,5-dienoic acid + 2 H+ + NADH  (cytosol)
   Genes: WP_000542446.1 or SAG0048_RS120265
2. trans-2-Methyl-5-isopropylhexa-2,5-dienal dehydrogenase
   H2O + NAD+ + trans-2-Methyl-5-isopropylhexa-2,5-dienal <-> 2 H+ + NADH + trans-2-Methyl-5-isopropylhexa-2,5-dienoic acid  (cytosol)
   Genes: SAG0048_RS120265 or WP_000542446.1

Primary amine metabolism
1. N-Methyl-2-oxoglutaramate methylamidohydrolase
   H2O + N-Methyl-2-oxoglutaramate <-> 2-Oxoglutarate + methylammonium  (cytosol)
   Genes: WP_000824615.1 or WP_000511832.1 or WP_000231326.1 or WP_000392202.1 or WP_001875682.1

Citric acid cycle
1. ITP oxaloacetate carboxy lyase adding ITP phosphoenolpyruvate forming, irreversible
   ITP(3-) + Oxaloacetate -> CO2 + IDP(3-) + Phosphoenolpyruvate  (cytosol)
   Genes: SAG0048_RS120320 or WP_000595814.1

Unassigned
1. Oxaloacetate Decarboxylase, EC 1.1.1.38, 1.1.1.40, 4.1.1.-, 4.1.1.3
   H+ + Oxaloacetate -> CO2 + Pyruvate  (cytosol)
   Genes: WP_000348821.1 or SAG0048_RS115215
2. ATP:(R)-Glycerate 3-Phosphotransferase Ec:2.7.1.31
   ATP + D-glycerate -> 3-Phospho-D-glycerate + ADP + H+  (cytosol)
   Genes: SAG0048_RS113930 or SAG0048_RS117235 or WP_000869908.1 or SAG0048_RS0111025 or SAG0048_RS120175

Cyanoamino acid metabolism
1. (Z)-phenylacetaldehyde-oxime hydro-lyase
   (Z)-Phenylacetaldehyde oxime <-> Benzyl cyanide + H2O  (cytosol)
   Genes: SAG0048_RS112270 or WP_000369172.1 or WP_000625941.1

Oxidative phosphorylation
1. Inorganic Diphosphatase, EC 3.6.1.1
   H2O + Diphosphate -> H+ + 2 phosphate  (cytosol)
   Genes: QOR44_RS06870 [WP_000036019.1] or SAG0048_RS115580

Lipoate metabolism
1. RE1944, EC 2.3.1.65
   ATP + Lipoate <-> lipoyl-AMP(1-) + Diphosphate  (cytosol)
   Genes: SAG0048_RS120280 or SAG0048_RS113505

Selenoamino acid metabolism
1. Se-Adenosylselenohomocysteine Hydrolase, EC 3.3.1.1
   H2O + Se-Adenosylselenohomocysteine -> Adenosine + Selenohomocysteine  (cytosol)
   Genes: WP_000128173.1 or SAG0048_RS112390 or WP_000158740.1
2. Selenate Adenylyltransferase, EC 2.7.7.4
   ATP + H+ + selenate -> Adenylylselenate + Diphosphate  (cytosol)
   Genes: WP_000802348.1

ROS detoxification
1. Superoxide Dismutase, EC 1.15.1.1
   2 H+ + 2 superoxide -> Hydrogen peroxide + O2  (cytosol)
   Genes: SAG0048_RS113955
2. hydrogen peroxide reductase (thioredoxin), EC 1.11.1.7
   Hydrogen peroxide + Reduced thioredoxin -> 2 H2O + Oxidized thioredoxin  (cytosol)
   Genes: SAG0048_RS112140

Taurine and hypotaurine metabolism
1. Hypotaurine:NAD+ Oxidoreductase
   H2O + Hypotaurine + NAD+ <-> H+ + NADH + Taurine  (cytosol)
   Genes: WP_000043884.1
2. L-arginine:taurine amidinotransferase
   L-arginine + Taurine <-> Ornithine + Taurocyamine  (cytosol)
   Genes: SAG0048_RS111695 or SAG0048_RS119185 or fsa [WP_000873297.1]

Others
1. triphosphoribosyl-dephospho-CoA synthase
   ATP + Dephospho-CoA + H+ <-> Adenine + 2-(5-triphosphoribosyl)-3-dephospho-CoA  (cytosol)
   Genes: WP_000156043.1 or SAG0048_RS112735 or upp [WP_000514490.1] or WP_000103845.1 or SAG0048_RS115415
2. Peptide-methionine thioredoxin-disulfide S-oxidoreductase
   H2O + Peptide-L-methionine + Oxidized thioredoxin <-> Peptide-L-methionine (R)-S-oxide + Reduced thioredoxin  (cytosol)
   Genes: SAG0048_RS113400

CoA catabolism
1. ATP:Pantothenate 4-Phosphotransferase, EC 2.7.1.33
   N-[(R)-pantothenoyl]-L-cysteinate + ATP <-> N-((R)-4-Phosphopantothenoyl)-L-cysteine + ADP + H+  (cytosol)
   Genes: SAG0048_RS113310

Bile acid synthesis
1. Alcohol Dehydrogenase Bile Acid Biosynthesis
   NAD+ + 5beta-cholestane-3alpha,7alpha,26-triol <-> H+ + NADH + 3alpha,7alpha-dihydroxy-5beta-cholestan-26-al  (cytosol)
   Genes: WP_001200720.1 or SAG0048_RS119635 or SAG0048_RS117585 or SAG0048_RS117580